Unassigned in Escherichia coli TA280
Subsystem of AGORA2 Escherichia coli TA280, a genome-scale metabolic model of Escherichia coli TA280, version 2.01. It holds 5 reactions and 4 genes.

1. Propanoate:CoA ligase (AMP-forming) irreversible (r0318i)
   ATP + H+ + Propionate → Propinol adenylate + Diphosphate  (cytosol)
   Genes: ECNG_RS26245

2. Propinol Adenylate:Coa Ligase (AMP-Forming) Ec:6.2.1.17 Ec:6.2.1.1 (r0220)
   Propinol adenylate + CoA ⇌ AMP + H+ + Propanoyl-CoA  (cytosol)
   Genes: ECNG_RS26245

3. ATP:(R)-Glycerate 3-Phosphotransferase Ec:2.7.1.31 (r0339)
   ATP + D-glycerate → 3-Phospho-D-glycerate + ADP + H+  (cytosol)
   Genes: ECNG_RS04590

4. Isocitrate:NADP+ Oxidoreductase (Decarboxylating) Ec:1.1.1.42 (r0422)
   Isocitrate + NADP+ ⇌ oxalatosuccinate(3-) + H+ + NADPH  (cytosol)
   Genes: ECNG_RS08185 or ECNG_RS27520

5. Oxalosuccinate:NADP+ Oxidoreductase (Decarboxylating) Ec:1.1.1.42 (r0082)
   oxalatosuccinate(3-) + H+ → 2-Oxoglutarate + CO2  (cytosol)
   Genes: ECNG_RS27520 or ECNG_RS08185

Genes: ECNG_RS27520, ECNG_RS08185, ECNG_RS26245, ECNG_RS04590